One subsystem of 16bestgem Phytophthora infestans, a genome-scale metabolic model of Phytophthora infestans: 4 reactions and 14 genes.

1. Carbon-dioxide:L-glutamine amido-ligase (ADP-forming,
   2 ATP + L-glutamine + hydrogencarbonate + H2O → L-glutamate + carbamoyl phosphate + 2 ADP + phosphate + 2 H+  (cytosol)
   Genes: (PITG_03098T0) or (PITG_15998T0) or (PITG_10454T0 and PITG_10452T0) or (PITG_12000T0) or (PITG_01138T0) or (PITG_06979T0) or (PITG_06031T0) or (PITG_06032T0) or (PITG_01137T0)

2. Carbamoyl-phosphate:L-ornithine carbamoyltransferase
   L-ornithine + carbamoyl phosphate ⇌ H+ + L-citrulline + phosphate  (cytosol)
   Genes: predicted_FRACYDRAFT_268473_vs_supercont1.26;predicted_PYU1_T011673_vs_supercont1.26;predicted_SPRG_03863T0_vs_supercont1.26

3. L-Citrulline:L-aspartate ligase (AMP-forming)
   L-aspartate + L-citrulline + ATP → H+ + L-arginino-succinate + diphosphate + AMP  (cytosol)
   Genes: PITG_05374T0

4. N-(L-Argininosuccinate) arginie-lyase
   L-arginino-succinate ⇌ L-arginine + fumarate  (cytosol)
   Genes: (PITG_17786T0) or (PITG_12471T0)

Subsystem: L-arginine biosynthesis IV (archaebacteria)